One subsystem of Gut microbiome atlas model msp_0378, a genome-scale metabolic model of [Eubacterium] sp. CAG:156 (metagenomic species pangenome msp_0378): 15 reactions.
The model file names no subsystems; reactions are grouped by the subsystem or pathway that their identifiers have in BiGG, VMH, KEGG or MetaCyc, so a group may be only a fragment of its pathway.

- 2-Oxoglutarate + L-2-Aminoadipate ⇌ L-Glutamate + 2-Oxoadipate in the cytosol. L-2-Aminoadipate:2-oxoglutarate aminotransferase (EC 2.6.1.39), no gene assigned.
- 2-Oxoglutarate + N-acetyl-LL-2,6-diaminopimelate ⇌ L-Glutamate + L-2-Acetamido-6-oxopimelate in the cytosol. Acetyl-L,L-diaminopimelate aminotransferase (EC 2.6.1.-), no gene assigned.
- 2-Oxoglutarate + N-Succinyl-L-2,6-diaminopimelate ⇌ L-Glutamate + N-Succinyl-L-2-amino-6-oxopimelate in the cytosol. N-Succinyl-L-2,6-diaminoheptanedioate:2-ocoglytarate (EC 2.6.1.17), no gene assigned.
- H2O + Acetyl-CoA + tetrahydrodipicolinate ⇌ CoA + L-2-Acetamido-6-oxopimelate in the cytosol. Acetyl-CoA:L-2,3,4,5-tetrahydrodipicolinate N2-acetyltransferase (EC 2.3.1.89), no gene assigned.
- H2O + N-acetyl-LL-2,6-diaminopimelate → Acetate + LL-2,6-Diaminopimelate in the cytosol. N6-Acetyl-LL-2,6-diaminoheptanedioate amidohydrolase (EC 3.5.1.47), no gene assigned.
- H2O + N-Succinyl-L-2,6-diaminopimelate ⇌ Succinate + LL-2,6-Diaminopimelate in the cytosol. N-Succinyl-LL-2,6-diaminoheptanedioate amidohydrolase (EC 3.5.1.18), no gene assigned.
- LL-2,6-Diaminopimelate ⇌ meso-2,6-Diaminopimelate in the cytosol. LL-2,6-Diaminoheptanedioate 2-epimerase (EC 5.1.1.7), no gene assigned.
- H+ + meso-2,6-Diaminopimelate → CO2 + L-Lysine in the cytosol. meso-2,6-Diaminoheptanedioate carboxy-lyase (EC 4.1.1.20), no gene assigned.
- NADH + 2-Oxoglutarate + L-Lysine + H+ → H2O + NAD + Saccharopine in the cytosol. N6-(L-1,3-Dicarboxypropyl)-L-lysine:NAD+ oxidoreductase (EC 1.5.1.7), no gene assigned.
- H2O + NADP + meso-2,6-Diaminopimelate ⇌ NADPH + NH3 + H+ + L-2-Amino-6-oxopimelate in the cytosol. meso-2,6-diaminoheptanedioate:NADP+ oxidoreductase (deaminating) (EC 1.4.1.16), no gene assigned.
- ATP + meso-2,6-Diaminopimelate + UDP-N-acetylmuramoyl-L-alanyl-D-glutamate → ADP + Phosphate + H+ + UDP-N-acetylmuramoyl-L-alanyl-D-gamma-glutamyl-meso-2-6-diaminopimelate in the cytosol. UDP-N-acetylmuramoyl-L-alanyl-D-glutamate:meso-2,6- (EC 6.3.2.13), no gene assigned.
- ATP + Ala-Ala + UDP-N-acetylmuramoyl-L-alanyl-D-gamma-glutamyl-meso-2-6-diaminopimelate → ADP + Phosphate + H+ + UDP-N-acetylmuramoyl-L-alanyl-D-glutamyl-6-carboxy-L-lysyl-D-alanyl- D-alanine in the cytosol. UDP-N-acetylmuramoyl-L-alanyl-D-glutamyl-meso-2,6- (EC 6.3.2.10, 6.3.2.15), no gene assigned.
- 2-Oxoglutarate + LL-2,6-Diaminopimelate → H2O + L-Glutamate + H+ + tetrahydrodipicolinate in the cytosol. LL-2,6-diaminoheptanedioate:2-oxoglutarate aminotransferase (EC 2.6.1.83), no gene assigned.
- NAD + tetrahydrodipicolinate ⇌ NADH + H+ + Dihydrodipicolinate in the cytosol. 2,3,4,5-Tetrahydrodipicolinate:NAD+ oxidoreductase (EC 1.3.1.26), no gene assigned.
- NADP + tetrahydrodipicolinate ⇌ NADPH + H+ + Dihydrodipicolinate in the cytosol. 2,3,4,5-Tetrahydrodipicolinate:NADP+ oxidoreductase (EC 1.3.1.26), no gene assigned.

Subsystem: Lysine biosynthesis